Escherichia coli str. K-12 substr. MG1655 (brsynth/rpExtractSink): metacyc:GLUTAMATESYN-RXN
Organism: Escherichia coli K-12
3 reactions and 5 genes.
The model file names no subsystems; reactions are grouped by the subsystem or pathway that their identifiers have in BiGG, VMH, KEGG or MetaCyc, so a group may be only a fragment of its pathway.

reaction | equation | compartment | EC | gene rule | PMID
R1D91677F | H2O + L-glutamine -> NH4(+) + L-glutamate | cytoplasm | 1.4.1.13, 1.4.7.1, 3.5.1.2, 3.5.1.38, 4.3.3.6, 6.3.4.2, 6.3.5.2, 6.3.5.4, 6.3.5.5 | GLSA1_ECOLI or GLSA2_ECOLI or PABB_ECOLI | -
RA9996BE5 | H(+) + NH4(+) + 2-oxoglutarate + NADPH <-> H2O + NADP(+) + L-glutamate | cytoplasm | 1.4.1.13, 1.4.1.3, 1.4.1.4 | DHE4_ECOLI | -
R288ABFC2 | H2O + L-glutamine -> NH4(+) + L-glutamate | periplasmic space | 1.4.1.13, 1.4.7.1, 3.5.1.2, 3.5.1.38, 4.3.3.6, 6.3.4.2, 6.3.5.2, 6.3.5.4, 6.3.5.5 | ASPG2_ECOLI | -